Path2Models BMID000000140463: Reactions with no subsystem (part 1 of 8)
Organism: Ralstonia metallidurans (strain CH34 / ATCC 43123 / DSM 2839)
964 reactions and 1027 genes.

reaction | equation | compartment | EC | gene rule | PMID
MNXR15262_i: R03157 | CoA + ATP + 3-hydroxypropanoate <-> 3-hydroxypropanoyl-CoA(4-) + ADP + phosphate | intracellular | 3.1.2.4, 6.2.1.- | Rmet_5134 or Rmet_5158 | -
MNXR14767_i: Cystathionine L-homocysteine-lyase (deaminating) | H2O + cystathionine <-> homocysteine zwitterion + NH4(+) + pyruvate | intracellular | 4.4.1.8 | Rmet_1364 | -
MNXR63081_i | 4-aminophenol <-> NH4(+) + hydroquinone | intracellular | - | - | -
MNXR63082_i | benzene-1,2,4-triol <-> hydroquinone | intracellular | - | - | -
MNXR24226_i | H(+) + NH4(+) <-> NH4(+) | intracellular | - | - | -
MNXR24109_i | H2O + [tRNAArg2]-adenosine34 <-> NH4(+) + [tRNAArg2]-inosine34 | intracellular | 3.5.4.- | MetaCyc_GJ5G_1640_MONOMER | -
MNXR61471_i | 7 H(+) + nitrite + 6 a reduced c-type cytochrome <-> NH4(+) + 2 H2O + 6 ferricytochrome c | intracellular | 1.7.2.2 | - | -
MNXR61472_i | H2O + 2 ferricytochrome c + trimethylamine <-> 2 H(+) + 2 a reduced c-type cytochrome + trimethylamine N-oxide | intracellular | 1.7.2.3 | MetaCyc_GJ5G_1193_MONOMER or MetaCyc_GJ5G_3505_MONOMER | -
MNXR62050_i | H2O + 2 ferricytochrome c + dinitrogen oxide <-> 2 H(+) + 2 a reduced c-type cytochrome + 2 nitric oxide | intracellular | 1.7.2.5 | MetaCyc_GJ5G_3386_MONOMER | -
MNXR61449_i | 2 a reduced c-type cytochrome + L-glutamine residue <-> an ubiquinol + 2 ferricytochrome c | intracellular | 1.10.2.2 | MetaCyc_GJ5G_3454_MONOMER or MetaCyc_GJ5G_3455_MONOMER | -
MNXR62394_i | H2O + pyruvate + L-glutamine residue <-> CO(2) + an ubiquinol + acetate | intracellular | 1.2.5.1 | MetaCyc_GJ5G_2001_MONOMER | -
MNXR61470_i | a reduced electron-transfer flavoprotein + L-glutamine residue <-> an ubiquinol + an oxidized electron-transfer flavoprotein | intracellular | 1.5.5.1 | MetaCyc_GJ5G_1194_MONOMER | -
MNXR63948_i | (S)-dihydroorotate + L-glutamine residue <-> an ubiquinol + orotate | intracellular | 1.3.5.2, 1.3.99.11 | MetaCyc_GJ5G_1268_MONOMER | -
MNXR63907_i | 8 H(+) + 2 H2O + 2 L-glutamine residue <-> 8 H(+) + 2 an ubiquinol + dioxygen | intracellular | 1.10.3.10 | MetaCyc_GJ5G_6135_MONOMER or MetaCyc_GJ5G_6136_MONOMER or MetaCyc_GJ5G_6137_MONOMER or MetaCyc_GJ5G_6138_MONOMER or MetaCyc_GJ5G_6333_MONOMER or MetaCyc_GJ5G_6334_MONOMER or MetaCyc_GJ5G_6335_MONOMER or MetaCyc_GJ5G_6336_MONOMER or MetaCyc_GJ5G_989_MONOMER or MetaCyc_GJ5G_992_MONOMER | -
MNXR64189_i | succinate(2-) + L-glutamine residue <-> an ubiquinol + fumarate(2-) | intracellular | 1.3.5.1 | MetaCyc_GJ5G_2642_MONOMER | -
MNXR62045_i | 5 H(+) + NADH(2-) + L-glutamine residue <-> 4 H(+) + an ubiquinol + NAD(+) | intracellular | 1.6.5.3 | MetaCyc_GJ5G_4740_MONOMER or MetaCyc_GJ5G_968_MONOMER or MetaCyc_GJ5G_969_MONOMER or MetaCyc_GJ5G_970_MONOMER or MetaCyc_GJ5G_971_MONOMER or MetaCyc_GJ5G_974_MONOMER | -
MNXR21696_i | H(+) + an ubiquinol + S-adenosyl-L-homocysteine <-> S-adenosyl-L-methionine + a demethylated ubiquinol | intracellular | 2.1.1.64 | MetaCyc_GJ5G_4258_MONOMER or MetaCyc_GJ5G_740_MONOMER | -
MNXR36762_i | H(+) + 5-methoxy-2-methyl-3-octaprenylhydroquinone + S-adenosyl-L-homocysteine <-> S-adenosyl-L-methionine + 6-methoxy-2-octaprenylhydroquinone | intracellular | 2.1.1.201 | MetaCyc_GJ5G_4256_MONOMER | -
MNXR36761_i | H2O + NADP(+) + 6-methoxy-2-octaprenylhydroquinone <-> H(+) + 2-methoxy-6-(all-trans-octaprenyl)phenol + dioxygen + NADPH | intracellular | 1.14.13.- | MetaCyc_GJ5G_446_MONOMER | -
MNXR20902_i | H2O + 2,5-dihydroxybenzoate <-> 2 H(+) + salicylate + dioxygen | intracellular | - | MetaCyc_GJ5G_4111_MONOMER | -
MNXR62153_i | H(+) + H2O + Cl(-) + FAD + 2,5-dichloro-p-quinone <-> H(+) + FADH2 + dioxygen + 2,4,5-trichlorophenol | intracellular | 1.14.14.- | - | -
MNXR62154_i | 3 H(+) + 5-chlorohydroxyquinone + H2O + Cl(-) + FAD <-> 2,5-dichloro-p-quinol + FADH2 + dioxygen | intracellular | 1.14.14.- | - | -
MNXR62583_i | H(+) + FADH2 + 2,5-dichloro-p-quinone <-> H(+) + 2,5-dichloro-p-quinol + FAD | intracellular | 1.3.8.- | - | -
MNXR21314_i | H(+) + 2-hydroxy-6-oxohepta-2,4-dienoate <-> 3-methylcatechol + dioxygen | intracellular | 1.13.11.2 | MetaCyc_GJ5G_1385_MONOMER | -
MNXR55132_i | 2 H2O + NADP(+) + ergosta-5,7,24(28)-trien-3beta-ol <-> H(+) + dioxygen + episterol + NADPH | intracellular | - | MetaCyc_GJ5G_2188_MONOMER | -
MNXR62055_i | H2O + 3-demethylubiquinol-8 + an oxidized electron acceptor <-> 5-methoxy-2-methyl-3-octaprenylhydroquinone + AH2 + dioxygen | intracellular | 1.14.-.- | MetaCyc_GJ5G_3411_MONOMER | -
MNXR56677_i: succinate:acceptor oxidoreductase | AH2 + fumarate(2-) <-> succinate(2-) + an oxidized electron acceptor | intracellular | 1.3.99.1 | Rmet_2483 or Rmet_2484 or Rmet_2485 or Rmet_2486 or MetaCyc_GJ5G_4645_MONOMER or MetaCyc_GJ5G_2641_MONOMER or MetaCyc_GJ5G_2642_MONOMER | -
MNXR62664_i | an oxidized electron acceptor + cholest-4-en-3-one <-> cholest-dien-3-one + AH2 | intracellular | 1.3.99.4 | MetaCyc_GJ5G_6006_MONOMER | -
MNXR61632_i | 3-oxosteroid + an oxidized electron acceptor <-> a 3-oxo-D1-steroid + AH2 | intracellular | 1.3.99.4 | MetaCyc_GJ5G_6006_MONOMER | -
MNXR57817_i: hydrogen:(acceptor) oxidoreductase | AH2 <-> an oxidized electron acceptor + H2 | intracellular | 1.12.1.2, 1.12.2.1, 1.12.99.6 | MetaCyc_GJ5G_1355_MONOMER or MetaCyc_GJ5G_1356_MONOMER or MetaCyc_GJ5G_1357_MONOMER | -
MNXR62676_i | 3-oxo-23,24-bisnorchol-4-en-22-oyl-CoA + an oxidized electron acceptor <-> 3-one-23,24-bisnorchol-1,4-dien-22-yl-CoA + AH2 | intracellular | 1.3.99.4 | MetaCyc_GJ5G_6006_MONOMER | -
MNXR57578_i | 2 H(+) + 2-iminoacetate + 5'-deoxyadenosine + L-methionine zwitterion + 4-methylphenol + an oxidized electron acceptor <-> S-adenosyl-L-methionine + AH2 + L-tyrosine zwitterion | intracellular | 4.1.99.19 | - | -
MNXR56655_i: (S)-2-hydroxyglutarate:acceptor 2-oxidoreductase | (R)-2-hydroxyglutarate + an oxidized electron acceptor <-> 2-oxoglutarate + AH2 | intracellular | 1.1.99.2 | MetaCyc_GJ5G_1187_MONOMER | -
MNXR62680_i | AH2 + (2E)-3-[(3aS,4S,5R,7aS)-5-hydroxy-7a-methyl-1-oxo-octahydro-1H-inden-4-yl]prop-2-enoyl-CoA <-> 5-hydroxy-3-[(3aS,4S,5R,7aS)-7a-methyl-1,5-dioxo-octahydro-1H-inden-4-yl]propanoyl-CoA + an oxidized electron acceptor | intracellular | 1.3.99.- | - | -
MNXR22342_i | H(+) + NADPH + 3-[(3aS,4S,7aS)-7a-methyl-1,5-dioxo-octahydro-1H-inden-4-yl]propanoyl-CoA <-> 5-hydroxy-3-[(3aS,4S,5R,7aS)-7a-methyl-1,5-dioxo-octahydro-1H-inden-4-yl]propanoyl-CoA + NADP(+) | intracellular | 1.1.1.145 | - | -
MNXR55919_i: squalene synthase | H(+) + 2 Farnesyl diphosphate + NADPH <-> 2 diphosphate(3-) + squalene + NADP(+) | intracellular | 2.5.1.21 | Rmet_5617 or MetaCyc_GJ5G_6145_MONOMER or MetaCyc_GJ5G_2051_MONOMER | -
RXN-14014 | (4S)-4-hydroxy-2,3,4,5-tetrahydro-(2S)-dipicolinate + NADPH + H(+) <-> (S)-2,3,4,5-tetrahydrodipicolinate(2-) + NADP(+) + H2O | intracellular | - | MetaCyc_GJ5G_3175_MONOMER or MetaCyc_GJ5G_3431_MONOMER | -
MNXR7654_i: 5,6,7,8-tetrahydropteridine:NADP+ oxidoreductase | H(+) + 6,7-dihydropteridine + NADPH <-> 5,6,7,8-tetrahydropteridine + NADP(+) | intracellular | 1.5.1.34 | MetaCyc_GJ5G_4116_MONOMER | -
RXN-14050 | 1-pyrroline-3-hydroxy-5-carboxylate + NADP(+) + 2 H2O <-> NADPH + H(+) + 4-hydroxy-L-glutamate: C5H8NO5 | intracellular | - | MetaCyc_GJ5G_1440_MONOMER | -
MNXR62624_i | H(+) + β-ketovaleryl-CoA + NADPH <-> (R)-3-hydroxyvaleryl-CoA + NADP(+) | intracellular | 1.1.1.36 | MetaCyc_GJ5G_1419_MONOMER | -
MNXR63284_i | H(+) + NADPH + acetoacetyl-CoA <-> (R)-3-hydroxybutanoyl-CoA(4-) + NADP(+) | intracellular | 1.1.1.36 | MetaCyc_GJ5G_1419_MONOMER | -
MNXR63991_i | CoA + a poly-β-hydroxybutyrate <-> (R)-3-hydroxybutanoyl-CoA(4-) + a poly-β-hydroxybutyrate | intracellular | 2.3.1.- | MetaCyc_GJ5G_1417_MONOMER or MetaCyc_GJ5G_1748_MONOMER | -
MNXR61633_i | (R)-3-hydroxybutanoate + a poly-β-hydroxybutyrate <-> H2O + a poly-β-hydroxybutyrate | intracellular | 3.1.1.75 | MetaCyc_GJ5G_4232_MONOMER or MetaCyc_GJ5G_1060_MONOMER or MetaCyc_GJ5G_2882_MONOMER | -
MNXR62894_i | H(+) + 3-oxo-fatty acyl-CoA(4-) + NADPH <-> NADP(+) + a (3R)-3-hydroxyacyl-CoA | intracellular | 1.1.1.36 | MetaCyc_GJ5G_1419_MONOMER | -
MNXR20609_i | a (3R)-3-hydroxyacyl-CoA <-> a (3S)-3-hydroxyacyl-CoA | intracellular | 5.1.2.3 | MetaCyc_GJ5G_6026_MONOMER | -
MNXR61444_i | H(+) + NADH(2-) + 3-oxo-fatty acyl-CoA(4-) <-> a (3S)-3-hydroxyacyl-CoA + NAD(+) | intracellular | 1.1.1.211, 1.1.1.35 | MetaCyc_GJ5G_2339_MONOMER or MetaCyc_GJ5G_5042_MONOMER or MetaCyc_GJ5G_5602_MONOMER or MetaCyc_GJ5G_5647_MONOMER or MetaCyc_GJ5G_554_MONOMER | -
MNXR20333_i | H2O + a trans-2-enoyl-CoA <-> a (3S)-3-hydroxyacyl-CoA | intracellular | 4.2.1.17, 4.2.1.74 | MetaCyc_GJ5G_5862_MONOMER or MetaCyc_GJ5G_6037_MONOMER or MetaCyc_GJ5G_6078_MONOMER or MetaCyc_GJ5G_4208_MONOMER or MetaCyc_GJ5G_4530_MONOMER or MetaCyc_GJ5G_4660_MONOMER or MetaCyc_GJ5G_4895_MONOMER or MetaCyc_GJ5G_5585_MONOMER or MetaCyc_GJ5G_5599_MONOMER or MetaCyc_GJ5G_5637_MONOMER or MetaCyc_GJ5G_5642_MONOMER or MetaCyc_GJ5G_5646_MONOMER or MetaCyc_GJ5G_5936_MONOMER or MetaCyc_GJ5G_6015_MONOMER or MetaCyc_GJ5G_6020_MONOMER or MetaCyc_GJ5G_6027_MONOMER or MetaCyc_GJ5G_6155_MONOMER or MetaCyc_GJ5G_6313_MONOMER or MetaCyc_GJ5G_82_MONOMER or MetaCyc_GJ5G_115_MONOMER or MetaCyc_GJ5G_398_MONOMER or MetaCyc_GJ5G_401_MONOMER or MetaCyc_GJ5G_872_MONOMER or MetaCyc_GJ5G_1015_MONOMER or MetaCyc_GJ5G_1278_MONOMER or MetaCyc_GJ5G_1808_MONOMER or MetaCyc_GJ5G_2338_MONOMER or MetaCyc_GJ5G_2517_MONOMER or MetaCyc_GJ5G_2775_MONOMER or MetaCyc_GJ5G_2984_MONOMER or MetaCyc_GJ5G_3379_MONOMER or MetaCyc_GJ5G_3380_MONOMER or MetaCyc_GJ5G_3656_MONOMER or MetaCyc_GJ5G_3716_MONOMER | -
MNXR15207_i: 2-Propyn-1-al:NAD+ oxidoreductase | H2O + prop-2-ynal + NAD(+) <-> 2 H(+) + NADH(2-) + propynoate | intracellular | 1.2.1.3 | Rmet_0677 or Rmet_1898 or Rmet_3207 or Rmet_3632 or Rmet_4856 or Rmet_5017 or Rmet_5128 | -
MNXR56781_i: Hydrogen:NAD+ oxidoreductase | H(+) + NADH(2-) <-> NAD(+) + H2 | intracellular | 1.12.1.2, 1.8.1.15 | Rmet_1522 or Rmet_1523 or Rmet_1524 or Rmet_1525 or MetaCyc_GJ5G_1587_MONOMER or MetaCyc_GJ5G_1588_MONOMER or MetaCyc_GJ5G_1589_MONOMER or MetaCyc_GJ5G_1590_MONOMER | -
MNXR55423_i: R09094 | H(+) + formate <-> CO(2) + H2 | intracellular | - | Rmet_0553 or Rmet_0555 or Rmet_0557 or Rmet_2758 or Rmet_2760 or Rmet_2761 or MetaCyc_GJ5G_5133_MONOMER | -
MNXR4132_i: pyruvate:NAD+ 2-oxidoreductase (CoA-acetylating) | CoA + pyruvate + NAD(+) <-> NADH(2-) + CO(2) + acetyl-CoA(4-) | intracellular | 1.2.1.-, 1.2.1.51, 1.2.4.1, 1.8.1.4, 2.3.1.12 | Rmet_1196 or Rmet_1197 or Rmet_1199 or Rmet_2048 or Rmet_2398 or Rmet_4132 or Rmet_4133 or Rmet_4134 or Rmet_4216 or Rmet_4263 or Rmet_4888 or MetaCyc_GJ5G_2001_MONOMER | -
MNXR48676_i: Acetyl-CoA:carbon-dioxide ligase (ADP-forming) | acetyl-CoA(4-) + Carboxybiotin-carboxyl-carrier protein <-> malonyl-CoA(5-) + Holo-[carboxylase] | intracellular | 6.4.1.2 | Rmet_1087 or Rmet_2464 or Rmet_3064 or Rmet_3065 | -
MNXR48675_i: biotin-carboxyl-carrier-protein:carbon-dioxide ligase (ADP-forming) | ATP + bicarbonate + Holo-[carboxylase] <-> Carboxybiotin-carboxyl-carrier protein + ADP + phosphate | intracellular | 6.3.4.14 | Rmet_3065 or Rmet_1087 or Rmet_2464 or Rmet_3064 | -
R10219_i: Tetrahydrosarcinapterin + Acetyl-CoA <=> 5-Methyl-H4SPT + CoA + CO | 5,6,7,8-tetrahydrosarcinapterin + acetyl-CoA(4-) <-> 5-methyltetrahydrosarcinapterin(4-) + CoA + carbon monoxide(1+) | intracellular | 2.3.1.- | Rmet_0363 or Rmet_0365 | -
MNXR8812_i: acetyl-CoA:phosphinothricin N-acetyltransferase | H(+) + CoA + N-acetylphosphinatothricinate(2-) <-> acetyl-CoA(4-) + phosphinothricin(1-) | intracellular | 2.3.1.183 | MetaCyc_GJ5G_3681_MONOMER | -
MNXR7792_i: Acetyl-CoA:chloramphenicol O3-acetyltransferase | CoA + chloramphenicol 3-acetate <-> acetyl-CoA(4-) + chloramphenicol | intracellular | 2.3.1.28 | MetaCyc_GJ5G_6264_MONOMER | -
MNXR55828_i | (R)-dihydrolipoamide + acetyl-CoA(4-) <-> CoA + S-acetyldihydrolipoamide | intracellular | 2.3.1.12 | MetaCyc_GJ5G_1252_MONOMER | -
MNXR24111_i | CoA + a [pyruvate dehydrogenase E2 protein] N6-S-acetyldihydrolipoyl-L-lysine <-> a [pyruvate dehydrogenase E2 protein] N6-dihydrolipoyl-L-lysine + acetyl-CoA(4-) | intracellular | 2.3.1.12 | MetaCyc_GJ5G_2001_MONOMER or MetaCyc_GJ5G_1252_MONOMER | -
MNXR24110_i | H(+) + NADH(2-) + a [pyruvate dehydrogenase E2 protein] N6-lipoyl-L-lysine <-> a [pyruvate dehydrogenase E2 protein] N6-dihydrolipoyl-L-lysine + NAD(+) | intracellular | 1.8.1.4 | MetaCyc_GJ5G_2001_MONOMER | -
MNXR595_i: 2-Oxoglutarate dehydrogenase complex | CoA + 2-oxoglutarate + NAD(+) <-> NADH(2-) + CO(2) + succinyl-CoA(5-) | intracellular | 1.2.1.52, 1.2.4.2, 1.8.1.4, 2.3.1.61 | Rmet_1199 or Rmet_2048 or Rmet_2049 or Rmet_2050 or Rmet_2398 or Rmet_4216 or Rmet_4888 | -
MNXR48458_i: 2-oxoglutarate:[dihydrolipoyllysine-residue succinyltransferase]-lipoyllysine 2-oxidoreductase (decarboxylating, acceptor-succinylating) | 2 H(+) + 2-oxoglutarate + Enzyme N6-(lipoyl)lysine <-> CO(2) + [Dihydrolipoyllysine-residue succinyltransferase] S-succinyldihydrolipoyllysine | intracellular | 1.2.4.2 | Rmet_1199 or Rmet_2048 or Rmet_2049 or Rmet_2050 or Rmet_2398 or Rmet_4216 or Rmet_4888 | -
MNXR5662_i: RXN-13158.c | NAD(+) + (2R,3S)-3-isopropylmalate(2-) <-> NADH(2-) + CO(2) + 4-methyl-2-oxopentanoate | intracellular | 1.1.1.85 | Rmet_2472 or MetaCyc_GJ5G_2630_MONOMER | -
MNXR62608_i | CO(2) + phosphoenolpyruvate + IDP <-> ITP(3-) + oxaloacetate | intracellular | 4.1.1.32 | MetaCyc_GJ5G_3831_MONOMER | -
MNXR1171_i: citrate oxaloacetate-lyase (forming acetate from the pro-S carboxymethyl group of citrate) | citrate <-> acetate + oxaloacetate | intracellular | 4.1.3.6 | Rmet_2490 or Rmet_3835 or Rmet_4429 or Rmet_2481 or Rmet_4144 or Rmet_4268 or Rmet_4946 or Rmet_5380 or MetaCyc_GJ5G_2647_MONOMER | -
MNXR15807_i: O3-acetyl-L-serine:thiosulfate 2-amino-2-carboxyethyltransferase (reducing, L-cysteine-forming) | H(+) + thioredoxin + trioxidosulfanidosulfate(1-) + O-acetyl-L-serine zwitterion <-> thioredoxin disulfide + acetate + L-cysteine zwitterion + HSO(3)(-) | intracellular | 2.5.1.47, 2.5.1.49, 4.2.99.8 | Rmet_0731 or Rmet_1117 or Rmet_3819 or Rmet_1134 or Rmet_4606 | -
MNXR61847_i | acetate + a 2,3,4-saturated fatty acyl CoA <-> acetyl-CoA(4-) + fatty acid anion | intracellular | 2.8.3.8 | MetaCyc_GJ5G_1201_MONOMER or MetaCyc_GJ5G_1202_MONOMER | -
MNXR54127_i: N-Acyl-L-aspartate amidohydrolase | H2O + N-acyl-L-aspartic acid <-> L-aspartate(1-) + fatty acid anion | intracellular | 3.5.1.15 | MetaCyc_GJ5G_3860_MONOMER | -
MNXR10704_i: Acyl-CoA hydrolase | H2O + acyl-CoA <-> H(+) + CoA + fatty acid anion | intracellular | 3.1.2.18, 3.1.2.19, 3.1.2.20 | MetaCyc_GJ5G_1975_MONOMER or MetaCyc_GJ5G_2860_MONOMER | -
MNXR61866_i | fatty acid anion + 1-alkyl-glycerone 3-phosphate <-> 1-acylglycerone 3-phosphate + fatty alcohol | intracellular | 2.5.1.26 | MetaCyc_GJ5G_5948_MONOMER | -
MNXR59173_i: Carboxylic-ester hydrolase | H(+) + fatty acid anion + a primary alcohol <-> carboxylic ester + H2O | intracellular | 3.1.1.1 | MetaCyc_GJ5G_4614_MONOMER or MetaCyc_GJ5G_6447_MONOMER | -
MNXR63220_i | H2O + fatty aldehyde + NAD(+) <-> H(+) + NADH(2-) + fatty acid anion | intracellular | 1.2.1.3 | MetaCyc_GJ5G_4029_MONOMER or MetaCyc_GJ5G_5620_MONOMER or MetaCyc_GJ5G_6031_MONOMER or MetaCyc_GJ5G_6062_MONOMER or MetaCyc_GJ5G_160_MONOMER or MetaCyc_GJ5G_702_MONOMER or MetaCyc_GJ5G_1693_MONOMER or MetaCyc_GJ5G_2000_MONOMER or MetaCyc_GJ5G_3428_MONOMER | -
MNXR6741_i: Acyl phosphate phosphohydrolase | H(+) + fatty acid anion + phosphate <-> acyl monophosphate + H2O | intracellular | 3.6.1.7 | MetaCyc_GJ5G_3403_MONOMER | -
MNXR7062_i: N-Acyl-D-amino acid amidohydrolase | H2O + a N-acyl-D-amino acid <-> fatty acid anion + a D-amino acid | intracellular | 3.5.1.81 | MetaCyc_GJ5G_4886_MONOMER or MetaCyc_GJ5G_5241_MONOMER or MetaCyc_GJ5G_5583_MONOMER | -
MNXR7114_i: aldehyde:NADP+ oxidoreductase | H2O + aldehyde + NADP(+) <-> 2 H(+) + NADPH + fatty acid anion | intracellular | 1.2.1.4, 1.2.1.5 | MetaCyc_GJ5G_863_MONOMER | -
MNXR54793_i | H2O + an acyl-homoserine lactone <-> homoserinium lactone + fatty acid anion | intracellular | 3.5.1.97 | MetaCyc_GJ5G_5335_MONOMER | -
MNXR62136_i | H2O + N-butyryl-L-homoserine lactone <-> homoserinium lactone + butyrate | intracellular | 3.5.1.97 | MetaCyc_GJ5G_5335_MONOMER | -
MNXR62138_i | H2O + AAI <-> 3-oxooctanoate + homoserinium lactone | intracellular | 3.5.1.97 | MetaCyc_GJ5G_5335_MONOMER | -
MNXR20810_i | H2O + N-(3-oxododecanoyl)homoserine lactone <-> homoserinium lactone + 3-oxododecanoate | intracellular | 3.5.1.97 | MetaCyc_GJ5G_5335_MONOMER | -
MNXR20813_i | H2O + VAI-2 <-> homoserinium lactone + octanoate | intracellular | 3.5.1.97 | - | -
MNXR20809_i | H2O + HAI-1 <-> homoserinium lactone + (R)-3-hydroxybutanoate | intracellular | 3.5.1.97 | - | -
MNXR62137_i | H2O + N-(3-oxohexanoyl)homoserine lactone <-> 3-oxohexanoate + homoserinium lactone | intracellular | 3.5.1.97 | MetaCyc_GJ5G_5335_MONOMER | -
MNXR2041_i | diphosphate(3-) + AMP + octanoyl-CoA(4-) <-> CoA + ATP + octanoate | intracellular | 6.2.1.2, 6.2.1.3 | MetaCyc_GJ5G_4493_MONOMER or MetaCyc_GJ5G_4903_MONOMER or MetaCyc_GJ5G_5869_MONOMER or MetaCyc_GJ5G_6023_MONOMER or MetaCyc_GJ5G_1954_MONOMER | -
MNXR20704_i | H2O + octanal + NAD(+) <-> 2 H(+) + NADH(2-) + octanoate | intracellular | 1.2.1.3 | MetaCyc_GJ5G_4029_MONOMER or MetaCyc_GJ5G_5620_MONOMER or MetaCyc_GJ5G_6031_MONOMER or MetaCyc_GJ5G_6062_MONOMER or MetaCyc_GJ5G_160_MONOMER or MetaCyc_GJ5G_702_MONOMER or MetaCyc_GJ5G_1693_MONOMER or MetaCyc_GJ5G_2000_MONOMER or MetaCyc_GJ5G_3428_MONOMER | -
MNXR2968_i: L-Histidinol:NAD+ oxidoreductase | 3 H(+) + 2 NADH(2-) + L-histidine zwitterion <-> L-histidinol(1+) + H2O + 2 NAD(+) | intracellular | 1.1.1.23 | Rmet_3248 or MetaCyc_GJ5G_3473_MONOMER | -
MNXR23982_i | H2O + dimethyl sulfide + NAD(+) <-> H(+) + NADH(2-) + dimethyl sulfoxide | intracellular | - | MetaCyc_GJ5G_3505_MONOMER | -
MNXR52032_i | H2O + dimethyl sulfide + a menaquinone <-> a menaquinol + dimethyl sulfoxide | intracellular | 1.8.5.3 | MetaCyc_GJ5G_3505_MONOMER | -
MNXR52433_i | H2O + trimethylamine + a menaquinone <-> H(+) + a menaquinol + trimethylamine N-oxide | intracellular | 1.7.2.3 | MetaCyc_GJ5G_1193_MONOMER or MetaCyc_GJ5G_3505_MONOMER | -
MNXR62553_i | H2O + dinitrogen oxide + a menaquinone <-> 2 nitric oxide + a menaquinol | intracellular | 1.7.5.2 | MetaCyc_GJ5G_3386_MONOMER | -
MNXR52112_i | succinate(2-) + a menaquinone <-> a menaquinol + fumarate(2-) | intracellular | 1.3.5.4 | MetaCyc_GJ5G_2642_MONOMER | -
MNXR63898_i | 2 H(+) + H2 + a menaquinone <-> 2 H(+) + a menaquinol | intracellular | 1.12.99.6 | MetaCyc_GJ5G_1356_MONOMER or MetaCyc_GJ5G_1357_MONOMER | -
MNXR61451_i | H2 + a menaquinone <-> a menaquinol | intracellular | 1.12.5.1 | MetaCyc_GJ5G_1355_MONOMER | -
MNXR52452_i | a menaquinol + oxaloacetate <-> a menaquinone + (S)-malate | intracellular | 1.1.5.4 | MetaCyc_GJ5G_4780_MONOMER | -
MNXR63934_i | protoporphyrinogen(2-) + 3 a menaquinone <-> 3 a menaquinol + Protoporphyrin | intracellular | 1.3.5.3 | - | -
MNXR52426_i | 2 H(+) + nitrite + H2O + a menaquinone <-> 2 H(+) + nitrate + a menaquinol | intracellular | 1.7.5.1 | MetaCyc_GJ5G_4487_MONOMER or MetaCyc_GJ5G_4489_MONOMER or MetaCyc_GJ5G_4490_MONOMER | -
MNXR3850_i: nitric oxide, NADPH2:oxygen oxidoreductase | H(+) + 2 nitrate + NADP(+) <-> 2 nitric oxide + 2 dioxygen + NADPH | intracellular | 1.14.12.17 | MetaCyc_GJ5G_3623_MONOMER | -
MNXR22275_i | H2O + 2 an oxidized pseudoazurin + dinitrogen oxide <-> 2 H(+) + a reduced pseudoazurin + 2 nitric oxide | intracellular | 1.7.9.- | MetaCyc_GJ5G_3386_MONOMER | -
MNXR21517_i: R09996 | dioxygen + dinitrogen <-> 2 nitric oxide | intracellular | - | - | -
MNXR62051_i | H2O + nitric oxide + ferricytochrome c <-> 2 H(+) + nitrite + a reduced c-type cytochrome | intracellular | 1.7.2.1 | MetaCyc_GJ5G_3391_MONOMER | -
MNXR63084_i | a reduced c-type cytochrome + an oxidized cytochrome c554 <-> a reduced cytochrome c554 + ferricytochrome c | intracellular | - | - | -
MNXR61915_i | 2 H2O + 2 ferricytochrome c <-> 2 a reduced c-type cytochrome + hydrogen peroxide | intracellular | 1.11.1.5 | MetaCyc_GJ5G_5279_MONOMER or MetaCyc_GJ5G_5452_MONOMER | -
MNXR62554_i | H2O + 2 ferricytochrome c + dinitrogen <-> 2 H(+) + 2 a reduced c-type cytochrome + dinitrogen oxide | intracellular | 1.7.2.4 | MetaCyc_GJ5G_5396_MONOMER | -
MNXR64192_i | H2O + 2 ferricytochrome c + HSO(3)(-) <-> 2 a reduced c-type cytochrome + sulfate | intracellular | 1.8.2.1 | MetaCyc_GJ5G_5369_MONOMER or MetaCyc_GJ5G_5370_MONOMER | -
MNXR63083_i | 3 H(+) + a reduced c-type cytochrome + nitric oxide <-> ferricytochrome c + hydroxylamine | intracellular | 1.7.2.- | - | -
MNXR61976_i | H2O + 2 ferricytochrome c + hydroxylamine <-> 5 H(+) + nitrite + 2 a reduced c-type cytochrome | intracellular | 1.7.2.- | - | -
MNXR61920_i | 2 H(+) + 2 a reduced c-type cytochrome + pyruvate <-> 2 ferricytochrome c + (R)-lactate | intracellular | 1.1.2.4 | MetaCyc_GJ5G_6161_MONOMER or MetaCyc_GJ5G_3121_MONOMER | -
MNXR61914_i | 2 H2O + 4 ferricytochrome c <-> 4 a reduced c-type cytochrome + dioxygen | intracellular | 1.9.3.1 | MetaCyc_GJ5G_4763_MONOMER or MetaCyc_GJ5G_4764_MONOMER or MetaCyc_GJ5G_275_MONOMER or MetaCyc_GJ5G_624_MONOMER or MetaCyc_GJ5G_2162_MONOMER or MetaCyc_GJ5G_2163_MONOMER or MetaCyc_GJ5G_2527_MONOMER or MetaCyc_GJ5G_4376_MONOMER or MetaCyc_GJ5G_4377_MONOMER or MetaCyc_GJ5G_4378_MONOMER or MetaCyc_GJ5G_4379_MONOMER or MetaCyc_GJ5G_4762_MONOMER or MetaCyc_GJ5G_268_MONOMER or MetaCyc_GJ5G_269_MONOMER or MetaCyc_GJ5G_273_MONOMER or MetaCyc_GJ5G_990_MONOMER or MetaCyc_GJ5G_991_MONOMER or MetaCyc_GJ5G_2526_MONOMER | -
MNXR26753_i | 2 plastoquinol-9 + dioxygen <-> 2 plastoquinone-9 + 2 H2O + 4 hnu | intracellular | 1.10.3.9 | - | -
MNXR60778_i: Plastoquinol:oxidized-plastocyanin oxidoreductase | 2 H(+) + plastoquinol-9 + 2 an oxidized plastocyanin <-> 4 H(+) + plastoquinone-9 + 2 a reduced plastocyanin | intracellular | 1.10.9.1, 1.10.99.1 | - | -
MNXR62581_i | H(+) + plastoquinone-9 + NADPH <-> plastoquinol-9 + NADP(+) | intracellular | 1.6.5.2 | MetaCyc_GJ5G_4525_MONOMER | -
MNXR20300_i | H(+) + trans-Δ2, cis-Δ4-decadienoyl-CoA + NADPH <-> NADP(+) + trans-dec-2-enoyl-CoA | intracellular | 1.3.1.34 | MetaCyc_GJ5G_6024_MONOMER | -
MNXR63112_i | an oxidized electron-transfer flavoprotein + decanoyl-CoA <-> a reduced electron-transfer flavoprotein + trans-dec-2-enoyl-CoA | intracellular | 1.3.8.7 | MetaCyc_GJ5G_3894_MONOMER or MetaCyc_GJ5G_3955_MONOMER or MetaCyc_GJ5G_3970_MONOMER or MetaCyc_GJ5G_4127_MONOMER or MetaCyc_GJ5G_4128_MONOMER or MetaCyc_GJ5G_4197_MONOMER or MetaCyc_GJ5G_4211_MONOMER or MetaCyc_GJ5G_4212_MONOMER or MetaCyc_GJ5G_4226_MONOMER or MetaCyc_GJ5G_4268_MONOMER or MetaCyc_GJ5G_4309_MONOMER or MetaCyc_GJ5G_4499_MONOMER or MetaCyc_GJ5G_4500_MONOMER or MetaCyc_GJ5G_4855_MONOMER or MetaCyc_GJ5G_4873_MONOMER or MetaCyc_GJ5G_4907_MONOMER or MetaCyc_GJ5G_5034_MONOMER or MetaCyc_GJ5G_5035_MONOMER or MetaCyc_GJ5G_5073_MONOMER or MetaCyc_GJ5G_5512_MONOMER or MetaCyc_GJ5G_5625_MONOMER or MetaCyc_GJ5G_5633_MONOMER or MetaCyc_GJ5G_5634_MONOMER or MetaCyc_GJ5G_5635_MONOMER or MetaCyc_GJ5G_5636_MONOMER or MetaCyc_GJ5G_5644_MONOMER or MetaCyc_GJ5G_5858_MONOMER or MetaCyc_GJ5G_5859_MONOMER or MetaCyc_GJ5G_5942_MONOMER or MetaCyc_GJ5G_6022_MONOMER or MetaCyc_GJ5G_6045_MONOMER or MetaCyc_GJ5G_6046_MONOMER or MetaCyc_GJ5G_6056_MONOMER or MetaCyc_GJ5G_397_MONOMER or MetaCyc_GJ5G_769_MONOMER or MetaCyc_GJ5G_875_MONOMER or MetaCyc_GJ5G_876_MONOMER or MetaCyc_GJ5G_985_MONOMER or MetaCyc_GJ5G_986_MONOMER or MetaCyc_GJ5G_1010_MONOMER or MetaCyc_GJ5G_1941_MONOMER or MetaCyc_GJ5G_2356_MONOMER or MetaCyc_GJ5G_2771_MONOMER or MetaCyc_GJ5G_3655_MONOMER | -
MNXR62459_i | an oxidized electron-transfer flavoprotein + a medium-chain 2,3,4-saturated fatty acyl CoA <-> a reduced electron-transfer flavoprotein + a medium-chain trans-2,3-dehydroacyl-CoA | intracellular | 1.3.8.7 | MetaCyc_GJ5G_3894_MONOMER or MetaCyc_GJ5G_3955_MONOMER or MetaCyc_GJ5G_3970_MONOMER or MetaCyc_GJ5G_4127_MONOMER or MetaCyc_GJ5G_4128_MONOMER or MetaCyc_GJ5G_4197_MONOMER or MetaCyc_GJ5G_4211_MONOMER or MetaCyc_GJ5G_4212_MONOMER or MetaCyc_GJ5G_4226_MONOMER or MetaCyc_GJ5G_4268_MONOMER or MetaCyc_GJ5G_4309_MONOMER or MetaCyc_GJ5G_4499_MONOMER or MetaCyc_GJ5G_4500_MONOMER or MetaCyc_GJ5G_4855_MONOMER or MetaCyc_GJ5G_4873_MONOMER or MetaCyc_GJ5G_4907_MONOMER or MetaCyc_GJ5G_5034_MONOMER or MetaCyc_GJ5G_5035_MONOMER or MetaCyc_GJ5G_5073_MONOMER or MetaCyc_GJ5G_5512_MONOMER or MetaCyc_GJ5G_5625_MONOMER or MetaCyc_GJ5G_5633_MONOMER or MetaCyc_GJ5G_5634_MONOMER or MetaCyc_GJ5G_5635_MONOMER or MetaCyc_GJ5G_5636_MONOMER or MetaCyc_GJ5G_5644_MONOMER or MetaCyc_GJ5G_5858_MONOMER or MetaCyc_GJ5G_5859_MONOMER or MetaCyc_GJ5G_5942_MONOMER or MetaCyc_GJ5G_6022_MONOMER or MetaCyc_GJ5G_6045_MONOMER or MetaCyc_GJ5G_6046_MONOMER or MetaCyc_GJ5G_6056_MONOMER or MetaCyc_GJ5G_397_MONOMER or MetaCyc_GJ5G_769_MONOMER or MetaCyc_GJ5G_875_MONOMER or MetaCyc_GJ5G_876_MONOMER or MetaCyc_GJ5G_985_MONOMER or MetaCyc_GJ5G_986_MONOMER or MetaCyc_GJ5G_1010_MONOMER or MetaCyc_GJ5G_1941_MONOMER or MetaCyc_GJ5G_2356_MONOMER or MetaCyc_GJ5G_2771_MONOMER or MetaCyc_GJ5G_3655_MONOMER | -
MNXR61857_i | an oxidized electron-transfer flavoprotein + a 2,3,4-saturated fatty acyl CoA <-> a reduced electron-transfer flavoprotein + a trans-2-enoyl-CoA | intracellular | 1.3.8.- | MetaCyc_GJ5G_3894_MONOMER or MetaCyc_GJ5G_3955_MONOMER or MetaCyc_GJ5G_3970_MONOMER or MetaCyc_GJ5G_4127_MONOMER or MetaCyc_GJ5G_4128_MONOMER or MetaCyc_GJ5G_4197_MONOMER or MetaCyc_GJ5G_4211_MONOMER or MetaCyc_GJ5G_4212_MONOMER or MetaCyc_GJ5G_4226_MONOMER or MetaCyc_GJ5G_4268_MONOMER or MetaCyc_GJ5G_4309_MONOMER or MetaCyc_GJ5G_4499_MONOMER or MetaCyc_GJ5G_4500_MONOMER or MetaCyc_GJ5G_4855_MONOMER or MetaCyc_GJ5G_4873_MONOMER or MetaCyc_GJ5G_4907_MONOMER or MetaCyc_GJ5G_5034_MONOMER or MetaCyc_GJ5G_5035_MONOMER or MetaCyc_GJ5G_5073_MONOMER or MetaCyc_GJ5G_5512_MONOMER or MetaCyc_GJ5G_5625_MONOMER or MetaCyc_GJ5G_5633_MONOMER or MetaCyc_GJ5G_5634_MONOMER or MetaCyc_GJ5G_5635_MONOMER or MetaCyc_GJ5G_5636_MONOMER or MetaCyc_GJ5G_5644_MONOMER or MetaCyc_GJ5G_5858_MONOMER or MetaCyc_GJ5G_5859_MONOMER or MetaCyc_GJ5G_5942_MONOMER or MetaCyc_GJ5G_6022_MONOMER or MetaCyc_GJ5G_6045_MONOMER or MetaCyc_GJ5G_6046_MONOMER or MetaCyc_GJ5G_6056_MONOMER or MetaCyc_GJ5G_397_MONOMER or MetaCyc_GJ5G_769_MONOMER or MetaCyc_GJ5G_875_MONOMER or MetaCyc_GJ5G_876_MONOMER or MetaCyc_GJ5G_985_MONOMER or MetaCyc_GJ5G_986_MONOMER or MetaCyc_GJ5G_1010_MONOMER or MetaCyc_GJ5G_1941_MONOMER or MetaCyc_GJ5G_2356_MONOMER or MetaCyc_GJ5G_2771_MONOMER or MetaCyc_GJ5G_3655_MONOMER | -